AGORA2 Streptococcus pneumoniae 7286 06: Cell wall biosynthesis
Organism: Streptococcus pneumoniae 7286 06
52 reactions and 20 genes.

- N-Acetyl-beta-D-mannosaminyl-1,4-N-acetyl-D- glucosaminyldiphosphoundecaprenol + 45 CDPglycerol ⇌ 45 CMP + 45 proton + Prenol-45n teichoic acid in the cytosol. CDP-glycerol polyglycerophosphate glycerophosphotransferase, no gene assigned. MetaNetX MNXR28650.
- 45 D-alanine + 45 ATP + Prenol-45n teichoic acid → 45 AMP + 45 Water + 45 Diphosphate + Prenol-45n teichoic acid-alanine substituted in the cytosol. D-alanine-polyphosphoribitol ligase, encoded by SPAR128_RS13345 and SPAR128_RS13335 and SPAR128_RS13340 and SPAR128_RS13330. MetaNetX MNXR28649.
- Peptidoglycan polymer (n-1 subunits) + Prenol-45n teichoic acid-alanine substituted ⇌ glycerol teichoic acid (n=45), linked, D-ala substituted + Undecaprenyl phosphate in the cytosol. Teichoic acid D-alanine substituted export, no gene assigned. MetaNetX MNXR28654.
- UDP-N-acetyl-alpha-D-glucosamine(2-) + Undecaprenyl phosphate → UMP + Undecaprenyl diphospho N-acetyl-glucosamine in the cytosol. UDP-N-acetylglucosamine:undecaprenylphosphate N-acetylglucosamine -1-phosphate transferase (EC 2.7.8.33), no gene assigned. MetaNetX MNXR81467.
- Water + 30 UDP-N-acetyl-D-galactosamine(2-) + 30 UDPglucose ⇌ minor teichoic acid (acetylgalactosamine glucose phosphate, n=30) + 30 UDP + 30 UMP in the cytosol. Minor teichoic acid synthesis (n=30), no gene assigned. MetaNetX MNXR84311.
- UDP-N-acetylmuramoyl-L-alanyl-gamma-D-glutamyl-L-lysyl-D-alanyl-D-alanine + Undecaprenyl phosphate → Undecaprenyl-diphospho-N-acetylmuramoyl-L-alanyl-gamma-D-glutamyl-L-lysyl-D-alanyl-D-alanine + UMP in the cytosol. phospho-N-acetylmuramoyl-pentapeptide-transferase (gamma-glutamate) (EC 2.7.8.13), encoded by SPAR128_RS04770. MetaNetX MNXR55822.
- Undecaprenyl-diphospho-N-acetylmuramoyl-L-alanyl-gamma-D-glutamyl-L-lysyl-D-alanyl-D-alanine + UDP-N-acetyl-alpha-D-glucosamine(2-) → proton + Undecaprenyl-diphospho-N-acetylmuramoyl-(N-acetylglucosamine)-L-alanyl-gamma-D-glutamyl-L-lysyl-D-alanyl-D-alanine + UDP in the cytosol. UDP-N-acetylglucosamine-N-acetylmuramyl-(pentapeptide)pyrophosphoryl-undecaprenol N-acetylglucosamine transferase (EC 2.4.1.227), encoded by SPAR128_RS07715. MetaNetX MNXR55984.
- ATP + Ammonium + Undecaprenyl-diphospho-N-acetylmuramoyl-(N-acetylglucosamine)-L-alanyl-gamma-D-glutamyl-L-lysyl-D-alanyl-D-alanine → ADP + proton + hydrogenphosphate + Undecaprenyl-diphospho-N-acetylmuramoyl-(N-acetylglucosamine)-L-alanyl-D-isoglutaminyl-L-lysyl-D-alanyl-D-alanine in the cytosol. glutamine synthetase (uaaGgla) (EC 6.3.1.2), encoded by SPAR128_RS05475. MetaNetX MNXR83020.
- Undecaprenyl phosphate + UDP-N-acetylmuramoyl-L-alanyl-D-glutamyl-meso-2,6-diaminopimeloyl-D-alanyl-D-alanine → Undecaprenyl-diphospho-N-acetylmuramoyl-L-alanyl-D-glutamyl-meso-2,6-diaminopimeloyl-D-alanyl-D-alanine + UMP in the cytosol. phospho-N-acetylmuramoyl-pentapeptide-transferase (meso-2,6-diaminopimelate) (EC 2.7.8.13), encoded by SPAR128_RS04770. MetaNetX MNXR4101.
- UDP-N-acetyl-alpha-D-glucosamine(2-) + Undecaprenyl-diphospho-N-acetylmuramoyl-L-alanyl-D-glutamyl-meso-2,6-diaminopimeloyl-D-alanyl-D-alanine → proton + Undecaprenyl-diphospho-N-acetylmuramoyl-(N-acetylglucosamine)-L-ala-D-glu-meso-2,6-diaminopimeloyl-D-ala-D-ala + UDP in the cytosol. UDP-N-acetylglucosamine-N-acetylmuramyl-(pentapeptide)pyrophosphoryl-undecaprenol N-acetylglucosamine transferase (EC 2.4.1.227), encoded by SPAR128_RS07715. MetaNetX MNXR55985.
- ATP + Ammonium + Undecaprenyl-diphospho-N-acetylmuramoyl-(N-acetylglucosamine)-L-ala-D-glu-meso-2,6-diaminopimeloyl-D-ala-D-ala → ADP + proton + hydrogenphosphate + Undecaprenyl-diphospho-N-acetylmuramoyl-(N-acetylglucosamine)-L-alanyl-D-glutaminyl-meso-2,6-diaminopimeloyl-D-alanyl-D-alanine in the cytosol. glutamine synthetase (uaagmda) (EC 6.3.1.2), encoded by SPAR128_RS05475. MetaNetX MNXR83021.
- Peptidoglycan polymer (n-1 subunits) + proton + Undecaprenyl-diphospho-N-acetylmuramoyl-(N-acetylglucosamine)-L-ala-D-glu-meso-2,6-diaminopimeloyl-D-ala-D-ala → Peptidoglycan polymer (n subunits) + Carbon dioxide + Undecaprenyl diphosphate in the cytosol. Peptidoglycan subunit synthesis, encoded by SPAR128_RS12955 or SPAR128_RS04890 or SPAR128_RS12460. MetaNetX MNXR67415.
- Water + Undecaprenyl diphosphate → proton + hydrogenphosphate + Undecaprenyl phosphate in the cytosol. undecaprenyl-diphosphatase (EC 3.6.1.27), encoded by SPAR128_RS05270. MetaNetX MNXR55989.
- Peptidoglycan polymer (n-1 subunits) + Prenol-45n teichoic acid-glucose substituted ⇌ glycerol teichoic acid (n=45), linked, glucose substituted + Undecaprenyl phosphate in the cytosol. Teichoic acid glucose substituted export, no gene assigned. MetaNetX MNXR28653.
- Peptidoglycan polymer (n-1 subunits) + Prenol-45n teichoic acid ⇌ glycerol teichoic acid (n=45), linked, unsubstituted + Undecaprenyl phosphate in the cytosol. Teichoic acid unsubstituted export, no gene assigned. MetaNetX MNXR28652.
- Prenol-45n teichoic acid + 45 UDPglucose ⇌ 45 proton + Prenol-45n teichoic acid-glucose substituted + 45 UDP in the cytosol. Polyglycerol-phosphate alpha-glucosyltransferase, no gene assigned. MetaNetX MNXR80491.
- Acetyl-CoA + D-Glucosamine 1-phosphate → N-Acetyl-D-glucosamine 1-phosphate + Coenzyme A + proton in the cytosol. glucosamine-1-phosphate N-acetyltransferase (EC 2.3.1.157), encoded by 760869.3.1235_5_4.peg. MetaNetX MNXR2417.
- ATP + Ammonium + Undecaprenyl-diphospho-N-acetylmuramoyl-(N-acetylglucosamine)-L-alanyl-D-glutamyl-L-lysyl-D-alanyl-D-alanine → ADP + proton + hydrogenphosphate + Undecaprenyl-diphospho-N-acetylmuramoyl-(N-acetylglucosamine)-L-alanyl-D-glutaminyl-L-lysyl-D-alanyl-D-alanine in the cytosol. glutamine synthetase (uaaAgld) (EC 6.3.1.2), encoded by SPAR128_RS05475. MetaNetX MNXR83019.
- Glycerol 3-phosphate + fa6coa,Iso-C16:0 CoA Isohexadecanoyl-CoA ⇌ 1-hexadecanoyl-sn-glycerol 3-phosphate + Coenzyme A in the cytosol. Hexadecanoyl(palmitoyl)-glycerol-3-phosphate O-acyltransferase, encoded by SPAR128_RS03380 and SPAR128_RS08385. MetaNetX MNXR80496.
- 1,2-Diisoheptadecanoyl-sn-glycerol + UDPglucose ⇌ proton + Monoglucosyl-1,2 diisoheptadecanoylglycerol + UDP in the cytosol. isoheptadecanoyl-UDP-glucosyltransferase (monoglucosyl), no gene assigned. MetaNetX MNXR80528.
- Monoglucosyl-1,2 diisoheptadecanoylglycerol + UDPglucose ⇌ Diglucosyl-1,2 diisoheptadecanoylglycerol + proton + UDP in the cytosol. isoheptadecanoyl-UDP-glucosyltransferase (diglucosyl), no gene assigned. MetaNetX MNXR80519.
- 24 CDPglycerol + Diglucosyl-1,2 diisoheptadecanoylglycerol ⇌ 24 CMP + 24 proton + Isoheptadecanoyllipoteichoic acid (n=24), linked, unsubstituted in the cytosol. isoheptadecanoyl-lipoteichoic acid synthesis (n=24), linked, unsubstituted (EC 2.7.8.12), no gene assigned. MetaNetX MNXR28749.
- Isoheptadecanoyllipoteichoic acid (n=24), linked, unsubstituted + 24 UDPglucose ⇌ 24 proton + Isoheptadecanoyllipoteichoic acid (n=24), linked, glucose substituted + 24 UDP in the cytosol. Isoheptadecanoyl-lipoteichoic acid synthesis n=24 linked glucose substituted, no gene assigned. MetaNetX MNXR80537.
- 24 D-alanine + 24 ATP + Isoheptadecanoyllipoteichoic acid (n=24), linked, unsubstituted → 24 AMP + 24 Water + Isoheptadecanoyllipoteichoic acid (n=24), linked, D-alanine substituted + 24 Diphosphate in the cytosol. Isoheptadecanoyl-lipoteichoic acid synthesis n=24 unlinked D-alanine substituted, encoded by SPAR128_RS13330. MetaNetX MNXR28776.
- Isoheptadecanoyllipoteichoic acid (n=24), linked, unsubstituted + 24 UDP-N-acetyl-alpha-D-glucosamine(2-) ⇌ 24 proton + Isoheptadecanoyllipoteichoic acid (n=24), linked, N-acetyl-D-glucosamine + 24 UDP in the cytosol. isoheptadecanoyl-lipoteichoic acid synthesis (n=24), linked, N-acetylglucosamine substituted (EC 2.7.8.-), no gene assigned. MetaNetX MNXR67457.
- D-Glucosamine 1-phosphate ⇌ D-Glucosamine 6-phosphate in the cytosol. phosphoglucosamine mutase (EC 5.4.2.10), encoded by 760869.3.1441_3.peg. MetaNetX MNXR4183.
- Glycerol 3-phosphate + Stearoyl-CoA (n-C18:0CoA) → 1-octadecanoyl-sn-glycerol 3-phosphate + Coenzyme A in the cytosol. Stearoyl-glycerol-3-phosphate O-acyltransferase, encoded by SPAR128_RS08385 and SPAR128_RS03380. MetaNetX MNXR92341.
- 1,2-Diacyl-sn-glycerol (dioctadecanoyl, n-C18:0) + UDPglucose → proton + Monoglucosyl-1,2 distearoylglycerol + UDP in the cytosol. Stearoyl-UDP-glucosyltransferase monoglucosyl, no gene assigned. MetaNetX MNXR94335.
- Monoglucosyl-1,2 distearoylglycerol + UDPglucose → Diglucosyl-1,2 distearoylglycerol + proton + UDP in the cytosol. Stearoyl-UDP-glucosyltransferase diglucosyl, no gene assigned. MetaNetX MNXR80518.
- 24 CDPglycerol + Diglucosyl-1,2 distearoylglycerol ⇌ 24 CMP + 24 proton + Stearoyllipoteichoic acid (n=24), linked, unsubstituted in the cytosol. stearoyl-lipoteichoic acid synthesis (n=24), linked, unsubstituted (EC 2.7.8.12), no gene assigned. MetaNetX MNXR28748.
- Stearoyllipoteichoic acid (n=24), linked, unsubstituted + 24 UDPglucose ⇌ 24 proton + Stearoyllipoteichoic acid (n=24), linked, glucose substituted + 24 UDP in the cytosol. Stearoyl-lipoteichoic acsd synthesis n=24 linked glucose substituted, no gene assigned. MetaNetX MNXR80536.
- 24 D-alanine + 24 ATP + Stearoyllipoteichoic acid (n=24), linked, unsubstituted → 24 AMP + 24 Water + 24 Diphosphate + Stearoyllipoteichoic acid (n=24), linked, D-alanine substituted in the cytosol. Stearoyl-lipoteichoic acid synthesis n=24 unlinked D-alanine substituted, encoded by SPAR128_RS13330. MetaNetX MNXR28775.
- Stearoyllipoteichoic acid (n=24), linked, unsubstituted + 24 UDP-N-acetyl-alpha-D-glucosamine(2-) ⇌ 24 proton + Stearoyllipoteichoic acid (n=24), linked, N-acetyl-D-glucosamine + 24 UDP in the cytosol. stearoyl-lipoteichoic acid synthesis (n=24), linked, N-acetylglucosamine substituted (EC 2.7.8.-), no gene assigned. MetaNetX MNXR67456.
- Glycerol 3-phosphate + Tetradecanoyl-CoA (n-C14:0CoA) ⇌ 1-tetradecanoyl-sn-glycerol 3-phosphate + Coenzyme A in the cytosol. Tetradecanoyl-CoA(myristoyl)-glycerol-3-phosphate O-acyltransferase, encoded by SPAR128_RS08385 and SPAR128_RS03380. MetaNetX MNXR28660.
- dTDP-4-dehydro-6-deoxy-alpha-D-glucose(2-) → dTDP-4-dehydro-6-deoxy-L-mannose(2-) in the cytosol. DTDP-4-Dehydrorhamnose 3, 5-Epimerase (EC 5.1.3.13), encoded by SPAR128_RS04860. MetaNetX MNXR74752.
- 24 CDPglycerol + Diglucosyl-1,2 dianteisoheptadecanoylglycerol ⇌ Anteisoheptadecanoyllipoteichoic acid (n=24), linked, unsubstituted + 24 CMP + 24 proton in the cytosol. anteisoheptadecanoyl-lipoteichoic acid synthesis (n=24), linked, unsubstituted (EC 2.7.8.12), no gene assigned. MetaNetX MNXR28750.
- Anteisoheptadecanoyllipoteichoic acid (n=24), linked, unsubstituted + 24 UDPglucose ⇌ Anteisoheptadecanoyllipoteichoic acid (n=24), linked, glucose substituted + 24 proton + 24 UDP in the cytosol. Anteisoheptadecanoyl-lipoteichoic acid synthesis n=24 linked glucose substituted, no gene assigned. MetaNetX MNXR80538.
- Anteisoheptadecanoyllipoteichoic acid (n=24), linked, unsubstituted + 24 D-alanine + 24 ATP → Anteisoheptadecanoyllipoteichoic acid (n=24), linked, D-alanine substituted + 24 AMP + 24 Water + 24 Diphosphate in the cytosol. Anteisoheptadecanoyl-lipoteichoic acid synthesis n=24 unlinked D-alanine substituted, encoded by SPAR128_RS13330. MetaNetX MNXR28777.
- Anteisoheptadecanoyllipoteichoic acid (n=24), linked, unsubstituted + 24 UDP-N-acetyl-alpha-D-glucosamine(2-) ⇌ Anteisoheptadecanoyllipoteichoic acid (n=24), linked, N-acetyl-D-glucosamine + 24 proton + 24 UDP in the cytosol. anteisoheptadecanoyl-lipoteichoic acid synthesis (n=24), linked, N-acetylglucosamine substituted (EC 2.7.8.-), no gene assigned. MetaNetX MNXR67458.
- 24 D-alanine + 24 ATP + Myristoyllipoteichoic acid (n=24), linked, unsubstituted → 24 AMP + 24 Water + Myristoyllipoteichoic acid (n=24), linked, D-alanine substituted + 24 Diphosphate in the cytosol. Myristoyl-lipoteichoic acid synthesis n=24 unlinked D-alanine substituted, encoded by SPAR128_RS13330. MetaNetX MNXR94336.
- 24 D-alanine + 24 ATP + Palmitoyllipoteichoic acid (n=24), linked, unsubstituted → 24 AMP + 24 Water + Palmitoyllipoteichoic acid (n=24), linked, D-alanine substituted + 24 Diphosphate in the cytosol. Palmitoyl-lipoteichoic acid synthesis n=24 unlinked D-alanine substituted, encoded by SPAR128_RS13330. MetaNetX MNXR28773.
- Anteisopentadecanoyllipoteichoic acid (n=24), linked, unsubstituted + 24 D-alanine + 24 ATP → Anteisopentadecanoyllipoteichoic acid (n=24), linked, D-alanine substituted + 24 AMP + 24 Water + 24 Diphosphate in the cytosol. Anteisopentadecanoyl-lipoteichoic acid synthesis n=24 unlinked D-alanine substituted, encoded by SPAR128_RS13330. MetaNetX MNXR80543.
- 24 D-alanine + 24 ATP + Isotetradecanoyllipoteichoic acid (n=24), linked, unsubstituted → 24 AMP + 24 Water + Isotetradecanoyllipoteichoic acid (n=24), linked, D-alanine substituted + 24 Diphosphate in the cytosol. Isotetradecanoyl-lipoteichoic acid synthesis n=24 unlinked D-alanine substituted, encoded by SPAR128_RS13330. MetaNetX MNXR28778.
- 24 D-alanine + 24 ATP + Isopentadecanoyllipoteichoic acid (n=24), linked, unsubstituted → 24 AMP + 24 Water + Isopentadecanoyllipoteichoic acid (n=24), linked, D-alanine substituted + 24 Diphosphate in the cytosol. Isopentadecanoyl-lipoteichoic acid synthesis n=24 unlinked D-alanine substituted, encoded by SPAR128_RS13330. MetaNetX MNXR28779.
- 24 D-alanine + 24 ATP + Isohexadecanoyllipoteichoic acid (n=24), linked, unsubstituted → 24 AMP + 24 Water + Isohexadecanoyllipoteichoic acid (n=24), linked, D-alanine substituted + 24 Diphosphate in the cytosol. Isohexadecanoyl-lipoteichoic acid synthesis n=24 unlinked D-alanine substituted, encoded by SPAR128_RS13330. MetaNetX MNXR28781.
- proton + Nicotinamide adenine dinucleotide phosphate - reduced + UDP-N-acetyl-3-O-(1-carboxyvinyl)-D-glucosamine → Nicotinamide adenine dinucleotide phosphate + UDP-N-acetylmuramate in the cytosol. UDP-N-acetylenolpyruvoylglucosamine reductase (EC 1.1.1.158), encoded by SPAR128_RS06905. MetaNetX MNXR55988.
- L-alanine + ATP + UDP-N-acetylmuramate → ADP + proton + hydrogenphosphate + UDP-N-acetylmuramoyl-L-alanine in the cytosol. UDP-N-acetylmuramoyl-L-alanine synthetase (EC 6.3.2.8), encoded by SPAR128_RS09825. MetaNetX MNXR55986.
- ATP + D-Glutamate + UDP-N-acetylmuramoyl-L-alanine → ADP + proton + hydrogenphosphate + UDP-N-acetylmuramoyl-L-alanyl-D-glutamate in the cytosol. UDP-N-acetylmuramoyl-L-alanyl-D-glutamate synthetase (EC 6.3.2.9), encoded by SPAR128_RS07720. MetaNetX MNXR5205.
- meso-2,6-Diaminoheptanedioate + ATP + UDP-N-acetylmuramoyl-L-alanyl-D-glutamate → ADP + proton + hydrogenphosphate + UDP-N-acetylmuramoyl-L-alanyl-D-gamma-glutamyl-meso-2,6-diaminopimelate in the cytosol. UDP-N-acetylmuramoyl-L-alanyl-D-glutamyl-meso-2,6-diaminopimelate synthetase (EC 6.3.2.13), no gene assigned. MetaNetX MNXR5186.
- D-Alanyl-D-alanine + ATP + UDP-N-acetylmuramoyl-L-alanyl-D-gamma-glutamyl-meso-2,6-diaminopimelate → ADP + proton + hydrogenphosphate + UDP-N-acetylmuramoyl-L-alanyl-D-glutamyl-meso-2,6-diaminopimeloyl-D-alanyl-D-alanine in the cytosol. UDP-N-acetylmuramoyl-L-alanyl-D-glutamyl-meso-2,6-diaminopimeloyl-D-alanyl-D-alanine synthetase (EC 6.3.2.15), no gene assigned. MetaNetX MNXR5251.
- Farnesyl diphosphate + 8 Isopentenyl diphosphate → 8 Diphosphate + Undecaprenyl diphosphate in the cytosol. Undecaprenyl diphosphate synthase (EC 2.5.1.31), encoded by SPAR128_RS04475. MetaNetX MNXR55990.
- 2-Octaprenyl-6-methoxy-1,4-benzoquinone + S-Adenosyl-L-methionine → 2-Octaprenyl-3-methyl-6-methoxy-1,4-benzoquinone + S-Adenosyl-L-homocysteine + proton in the cytosol. URFGTT (EC 2.1.1.-), no gene assigned. MetaNetX MNXR56039.